# Biosynthesis of cofactors - Nitratireductor thuwali (part 1 of 2)
KEGG pathway ntu01240
Organism: Nitratireductor thuwali (Prokaryotes > Bacteria > Alphaproteobacteria > Nitratireductor)
The steps and any description are KEGG's general ones. This genome's genes are matched to them by orthology.
Class: Pathway map

Cobalamin biosynthesis, aerobic, uroporphyrinogen III => precorrin 2 => cobyrinate a,c-diamide (module M00925, complete in this genome):
Step 1: Uroporphyrinogen III => Precorrin 2. 2 S-Adenosyl-L-methionine + Uroporphyrinogen III <=> 2 S-Adenosyl-L-homocysteine + Precorrin 2 (R03194, EC 2.1.1.107). Catalysed by uroporphyrin-III C-methyltransferase / precorrin-2 dehydrogenase / sirohydrochlorin ferrochelatase: cysG (NTH_02366); uroporphyrin-III C-methyltransferase: cobA (NTH_04251).
Step 2: Precorrin 2 => Precorrin 3A. S-Adenosyl-L-methionine + Precorrin 2 <=> S-Adenosyl-L-homocysteine + Precorrin 3A + H+ (R03948, EC 2.1.1.130). Catalysed by precorrin-2/cobalt-factor-2 C20-methyltransferase: cobI_1 (NTH_04245).
Step 3: Precorrin 3A => Precorrin 3B. Precorrin 3A + Oxygen + NADH + H+ <=> Precorrin 3B + NAD+ + H2O (R05217, EC 1.14.13.83). Catalysed by precorrin-3B synthase: NTH_04243.
Step 4: Precorrin 3B => Precorrin 4. S-Adenosyl-L-methionine + Precorrin 3B <=> S-Adenosyl-L-homocysteine + Precorrin 4 (R05180, EC 2.1.1.131). Catalysed by precorrin-3B C17-methyltransferase / cobalt-factor III methyltransferase: cobJ (NTH_04246).
Step 5: Precorrin 4 => Precorrin 5. S-Adenosyl-L-methionine + Precorrin 4 <=> S-Adenosyl-L-homocysteine + Precorrin 5 (R05181, EC 2.1.1.133). Catalysed by precorrin-4/cobalt-precorrin-4 C11-methyltransferase: cobM (NTH_04250).
Step 6: Precorrin 5 => Precorrin 6X. Precorrin 6X + Acetate + S-Adenosyl-L-homocysteine <=> Precorrin 5 + S-Adenosyl-L-methionine + H2O (R05219, EC 2.1.1.152). Catalysed by precorrin-6A synthase: cobI_2 (NTH_04255).
Step 7: Precorrin 6X => Precorrin 6Y. Precorrin 6Y + NADP+ <=> Precorrin 6X + NADPH + H+ (R05150, EC 1.3.1.54). Catalysed by precorrin-6A/cobalt-precorrin-6A reductase: cobK (NTH_04247).
Step 8: Precorrin 6Y => Precorrin 8X. 2 S-Adenosyl-L-methionine + Precorrin 6Y <=> 2 S-Adenosyl-L-homocysteine + Precorrin 8X + CO2 (R05149, EC 2.1.1.132). Catalysed by precorrin-6B C5,15-methyltransferase / cobalt-precorrin-6B C5,C15-methyltransferase: cobL (NTH_04248).
Step 9: Precorrin 8X <=> Hydrogenobyrinate (R05177, EC 5.4.99.61). Catalysed by precorrin-8X/cobalt-precorrin-8 methylmutase: cobH (NTH_04244).
Step 10: Hydrogenobyrinate => Hydrogenobyrinate a,c diamide. Hydrogenobyrinate + 2 L-Glutamine + 2 ATP + 2 H2O <=> Hydrogenobyrinate a,c diamide + 2 Orthophosphate + 2 L-Glutamate + 2 ADP (R05224, EC 6.3.5.9). Catalysed by cobyrinic acid a,c-diamide synthase: cobB (NTH_04252).
Step 11: Hydrogenobyrinate a,c diamide => Cob(II)yrinate a,c diamide. Hydrogenobyrinate a,c diamide + Cobalt ion + ATP + H2O <=> Cob(II)yrinate a,c diamide + Orthophosphate + ADP + H+ (R05227, EC 6.6.1.2). Catalysed by cobaltochelatase CobN: cobN (NTH_04242); cobaltochelatase CobS: cobS (NTH_01628); cobaltochelatase CobT: cobT (NTH_01630).

Tetrahydrofolate biosynthesis, GTP => THF (module M00126, complete in this genome):
Step 1: GTP => Formamidopyrimidine nucleoside triphosphate. GTP + H2O <=> Formamidopyrimidine nucleoside triphosphate (R00428, EC 3.5.4.16). Catalysed by GTP cyclohydrolase IA: folE (NTH_00312).
Step 2: Formamidopyrimidine nucleoside triphosphate => 2,5-Diaminopyrimidine nucleoside triphosphate. Formamidopyrimidine nucleoside triphosphate + H2O <=> 2,5-Diaminopyrimidine nucleoside triphosphate + Formate (R05046, EC 3.5.4.16). Catalysed by GTP cyclohydrolase IA: folE.
Step 3: 2,5-Diaminopyrimidine nucleoside triphosphate <=> 2,5-Diamino-6-(5'-triphosphoryl-3',4'-trihydroxy-2'-oxopentyl)-amino-4-oxopyrimidine (R05048, EC 3.5.4.16). Catalysed by GTP cyclohydrolase IA: folE.
Step 4: 2,5-Diamino-6-(5'-triphosphoryl-3',4'-trihydroxy-2'-oxopentyl)-amino-4-oxopyrimidine => 7,8-Dihydroneopterin 3'-triphosphate. 7,8-Dihydroneopterin 3'-triphosphate + H2O <=> 2,5-Diamino-6-(5'-triphosphoryl-3',4'-trihydroxy-2'-oxopentyl)-amino-4-oxopyrimidine (R04639, EC 3.5.4.16). Catalysed by GTP cyclohydrolase IA: folE.
Step 5: 7,8-Dihydroneopterin 3'-triphosphate => Dihydroneopterin phosphate. Reaction R04638. No gene is listed for this step.
Step 6: Dihydroneopterin phosphate => 7,8-Dihydroneopterin. Reaction R04621. No gene is listed for this step.
  Alternative to steps 5-6: 7,8-Dihydroneopterin 3'-triphosphate => 7,8-Dihydroneopterin. 7,8-Dihydroneopterin 3'-triphosphate + 3 H2O <=> 7,8-Dihydroneopterin + 3 Orthophosphate (R04620, EC 3.1.3.1). Catalysed by alkaline phosphatase D: phoD (NTH_01881).
Step 7: 7,8-Dihydroneopterin => 6-(Hydroxymethyl)-7,8-dihydropterin. 7,8-Dihydroneopterin <=> Glycolaldehyde + 6-(Hydroxymethyl)-7,8-dihydropterin (R03504, EC 4.1.2.25). Catalysed by 7,8-dihydroneopterin aldolase/epimerase/oxygenase: folB (NTH_00191).
Step 8: 6-(Hydroxymethyl)-7,8-dihydropterin => 6-Hydroxymethyl-7,8-dihydropterin diphosphate. ATP + 6-(Hydroxymethyl)-7,8-dihydropterin <=> AMP + 6-Hydroxymethyl-7,8-dihydropterin diphosphate (R03503, EC 2.7.6.3). Catalysed by 2-amino-4-hydroxy-6-hydroxymethyldihydropteridine diphosphokinase: folK (NTH_00190).
Step 9: From the product of step 7: 6-(Hydroxymethyl)-7,8-dihydropterin => Dihydropteroate. 6-(Hydroxymethyl)-7,8-dihydropterin + 4-Aminobenzoate <=> Dihydropteroate + H2O (R03066, EC 2.5.1.15). Catalysed by dihydropteroate synthase: folP (NTH_00192).
Step 10: From the product of step 8: 6-Hydroxymethyl-7,8-dihydropterin diphosphate => Dihydropteroate. 6-Hydroxymethyl-7,8-dihydropterin diphosphate + 4-Aminobenzoate <=> Diphosphate + Dihydropteroate (R03067, EC 2.5.1.15). Catalysed by dihydropteroate synthase: folP.
Step 11: Dihydropteroate => Dihydrofolate. ATP + Dihydropteroate + L-Glutamate <=> ADP + Orthophosphate + Dihydrofolate (R02237, EC 6.3.2.12, 6.3.2.17). Catalysed by dihydrofolate synthase / folylpolyglutamate synthase: fgs (NTH_02087).
Step 12: Dihydrofolate <=> Tetrahydrofolate. Tetrahydrofolate + NAD+ <=> Dihydrofolate + NADH + H+ (R00936, EC 1.5.1.3). Catalysed by dihydrofolate reductase: dhfrIII (NTH_00542). Alternatively: Tetrahydrofolate + NADP+ <=> Dihydrofolate + NADPH + H+ (R00939, EC 1.5.1.3). Catalysed by dihydrofolate reductase: dhfrIII.

Pyrimidine ribonucleotide biosynthesis, UMP => UDP/UTP,CDP/CTP (module M00052, complete in this genome):
Step 1: UMP <=> UDP. ATP + UMP <=> ADP + UDP (R00158, EC 2.7.4.22). Catalysed by uridylate kinase: pyrH (NTH_00238).
Step 2: UDP <=> UTP. ATP + UDP <=> ADP + UTP (R00156, EC 2.7.4.6). Catalysed by nucleoside-diphosphate kinase: ndk (NTH_03546).
Step 3: UTP => CTP. ATP + UTP + Ammonia <=> ADP + Orthophosphate + CTP (R00571, EC 6.3.4.2). Catalysed by CTP synthase: pyrG (NTH_03935). Alternatively: ATP + UTP + L-Glutamine + H2O <=> ADP + Orthophosphate + CTP + L-Glutamate (R00573, EC 6.3.4.2). Catalysed by CTP synthase: pyrG.
Step 4: CTP <=> CDP. ATP + CDP <=> ADP + CTP (R00570, EC 2.7.4.6). Catalysed by nucleoside-diphosphate kinase: ndk.

Coenzyme A biosynthesis, pantothenate => CoA (module M00120, complete in this genome):
Step 1: Pantothenate => D-4'-Phosphopantothenate. ATP + Pantothenate <=> ADP + D-4'-Phosphopantothenate (R03018, EC 2.7.1.33). Catalysed by type I pantothenate kinase: coaA_1 (NTH_02070).
Step 2: D-4'-Phosphopantothenate => (R)-4'-Phosphopantothenoyl-L-cysteine. CTP + D-4'-Phosphopantothenate + L-Cysteine <=> CMP + Diphosphate + (R)-4'-Phosphopantothenoyl-L-cysteine (R04231, EC 6.3.2.5). Catalysed by phosphopantothenoylcysteine decarboxylase / phosphopantothenate---cysteine ligase: coaBC (NTH_02450).
Step 3: (R)-4'-Phosphopantothenoyl-L-cysteine => Pantetheine 4'-phosphate. (R)-4'-Phosphopantothenoyl-L-cysteine <=> Pantetheine 4'-phosphate + CO2 (R03269, EC 4.1.1.36). Catalysed by phosphopantothenoylcysteine decarboxylase / phosphopantothenate---cysteine ligase: coaBC.
Step 4: Pantetheine 4'-phosphate => Dephospho-CoA. ATP + Pantetheine 4'-phosphate <=> Diphosphate + Dephospho-CoA (R03035, EC 2.7.7.3). Catalysed by pantetheine-phosphate adenylyltransferase: coaD (NTH_00216).
Step 5: Dephospho-CoA => CoA. ATP + Dephospho-CoA <=> ADP + CoA (R00130, EC 2.7.1.24). Catalysed by dephospho-CoA kinase: coaE (NTH_02051).

Adenine ribonucleotide biosynthesis, IMP => ADP,ATP (module M00049, complete in this genome):
Step 1: IMP => N6-(1,2-Dicarboxyethyl)-AMP. GTP + IMP + L-Aspartate <=> GDP + Orthophosphate + N6-(1,2-Dicarboxyethyl)-AMP (R01135, EC 6.3.4.4). Catalysed by adenylosuccinate synthase: purA_1 (NTH_01699), purA_2 (NTH_02867).
Step 2: N6-(1,2-Dicarboxyethyl)-AMP => AMP. N6-(1,2-Dicarboxyethyl)-AMP <=> Fumarate + AMP (R01083, EC 4.3.2.2). Catalysed by adenylosuccinate lyase: purB (NTH_03743).
Step 3: AMP => ADP. ATP + AMP <=> 2 ADP (R00127, EC 2.7.4.3). Catalysed by adenylate kinase: adk (NTH_03910).
Step 4: ADP => ATP. ATP + NDP <=> ADP + Nucleoside triphosphate (R00331, EC 2.7.4.6). Catalysed by nucleoside-diphosphate kinase: ndk.

C1-unit interconversion, prokaryotes (module M00140, complete in this genome):
Step 1: Tetrahydrofolate => 5,10-Methylenetetrahydrofolate. 5,10-Methylenetetrahydrofolate + Glycine + H2O <=> Tetrahydrofolate + L-Serine (R00945, EC 2.1.2.1). Catalysed by glycine hydroxymethyltransferase: glyA2 (NTH_03618).
Step 2: 5,10-Methylenetetrahydrofolate <=> 5,10-Methenyltetrahydrofolate. 5,10-Methylenetetrahydrofolate + NADP+ <=> 5,10-Methenyltetrahydrofolate + NADPH (R01220, EC 1.5.1.5). Catalysed by methylenetetrahydrofolate dehydrogenase (NADP+) / methenyltetrahydrofolate cyclohydrolase: folD (NTH_02888).
Step 3: 5,10-Methenyltetrahydrofolate <=> 10-Formyltetrahydrofolate. 5,10-Methenyltetrahydrofolate + H2O <=> 10-Formyltetrahydrofolate + H+ (R01655, EC 3.5.4.9). Catalysed by methylenetetrahydrofolate dehydrogenase (NADP+) / methenyltetrahydrofolate cyclohydrolase: folD.
Step 4: 10-Formyltetrahydrofolate => Tetrahydrofolate. Tetrahydrofolate + Formate + ATP <=> ADP + Orthophosphate + 10-Formyltetrahydrofolate (R00943, EC 6.3.4.3). Catalysed by formate--tetrahydrofolate ligase: fhs (NTH_00858).

Lipoic acid biosynthesis, plants and bacteria, octanoyl-ACP => dihydrolipoyl-E2/H (module M00881, complete in this genome):
Step 1: Octanoyl-[acp] => [Lipoyl-carrier protein E2]-N6-octanoyl-L-lysine. Octanoyl-[acp] + Lipoyl-carrier protein E2 <=> [Lipoyl-carrier protein E2]-N6-octanoyl-L-lysine + Acyl-carrier protein (R12427, EC 2.3.1.181). Catalysed by lipoyl(octanoyl) transferase: lipB (NTH_03691).
Step 2: [Lipoyl-carrier protein E2]-N6-octanoyl-L-lysine => Enzyme N6-(dihydrolipoyl)lysine. [Lipoyl-carrier protein E2]-N6-octanoyl-L-lysine + [Fe-S] cluster scaffold protein carrying a [4Fe-4S]2+ cluster + 2 S-Adenosyl-L-methionine + 2 Reduced [2Fe-2S] ferredoxin + 8 H+ <=> Enzyme N6-(dihydrolipoyl)lysine + [Fe-S] cluster scaffold protein + 2 Hydrogen sulfide + 4 Fe2+ + 2 L-Methionine + 2 5'-Deoxyadenosine + 2 Oxidized [2Fe-2S] ferredoxin (R12423, EC 2.8.1.8). Catalysed by lipoyl synthase: lipA (NTH_03949).
Step 3: From the substrate of step 1: Octanoyl-[acp] => [Glycine cleavage system H]-N6-octanoyl-L-lysine. Octanoyl-[acp] + Glycine cleavage system H <=> [Glycine cleavage system H]-N6-octanoyl-L-lysine + Acyl-carrier protein (R12428, EC 2.3.1.181). Catalysed by lipoyl(octanoyl) transferase: lipB.
Step 4: [Glycine cleavage system H]-N6-octanoyl-L-lysine => Dihydrolipoylprotein. [Glycine cleavage system H]-N6-octanoyl-L-lysine + [Fe-S] cluster scaffold protein carrying a [4Fe-4S]2+ cluster + 2 S-Adenosyl-L-methionine + 2 Reduced [2Fe-2S] ferredoxin + 8 H+ <=> Dihydrolipoylprotein + [Fe-S] cluster scaffold protein + 2 Hydrogen sulfide + 4 Fe2+ + 2 L-Methionine + 2 5'-Deoxyadenosine + 2 Oxidized [2Fe-2S] ferredoxin (R12424, EC 2.8.1.8). Catalysed by lipoyl synthase: lipA.

Glutathione biosynthesis, glutamate => glutathione (module M00118, complete in this genome):
Step 1: L-Glutamate => gamma-L-Glutamyl-L-cysteine. ATP + L-Glutamate + L-Cysteine <=> ADP + Orthophosphate + gamma-L-Glutamyl-L-cysteine (R00894, EC 6.3.2.2). Catalysed by glutamate---cysteine ligase: egtA (NTH_02964).
Step 2: gamma-L-Glutamyl-L-cysteine => Glutathione. ATP + gamma-L-Glutamyl-L-cysteine + Glycine <=> ADP + Orthophosphate + Glutathione (R00497, EC 6.3.2.3). Catalysed by glutathione synthase: gshB (NTH_02112).

Cobalamin biosynthesis, anaerobic, uroporphyrinogen III => sirohydrochlorin => cobyrinate a,c-diamide (module M00924, partly present):
Step 1: Uroporphyrinogen III => Precorrin 2. Reaction R03194 (cysG, cobA), as in step 1 of module M00925.
Step 2: Precorrin 2 => Sirohydrochlorin. Precorrin 2 + NAD+ <=> Sirohydrochlorin + NADH + H+ (R03947, EC 1.3.1.76). Catalysed by uroporphyrin-III C-methyltransferase / precorrin-2 dehydrogenase / sirohydrochlorin ferrochelatase: cysG.
Step 3: Sirohydrochlorin => Cobalt-sirohydrochlorin. Reaction R05807. No gene is listed for this step.
Step 4: Cobalt-sirohydrochlorin => Cobalt-factor III. Cobalt-sirohydrochlorin + S-Adenosyl-L-methionine <=> Cobalt-factor III + S-Adenosyl-L-homocysteine (R05808, EC 2.1.1.151). Catalysed by precorrin-2/cobalt-factor-2 C20-methyltransferase: cobI_1.
Step 5: Cobalt-factor III => Cobalt-precorrin 4. S-Adenosyl-L-methionine + Cobalt-factor III + Reduced acceptor <=> S-Adenosyl-L-homocysteine + Cobalt-precorrin 4 + Acceptor (R11580, EC 2.1.1.272). Catalysed by precorrin-3B C17-methyltransferase / cobalt-factor III methyltransferase: cobJ.
Step 6: Cobalt-precorrin 4 => Cobalt-precorrin 5A. Cobalt-precorrin 4 + S-Adenosyl-L-methionine <=> Cobalt-precorrin 5A + S-Adenosyl-L-homocysteine (R05810, EC 2.1.1.271). Catalysed by precorrin-4/cobalt-precorrin-4 C11-methyltransferase: cobM.
Step 7: Cobalt-precorrin 5A => Cobalt-precorrin 5B. Cobalt-precorrin 5A + H2O <=> Cobalt-precorrin 5B + Acetaldehyde (R07772, EC 3.7.1.12). Catalysed by cobalt-precorrin 5A hydrolase: NTH_04249.
Step 8: Cobalt-precorrin 5B => Cobalt-precorrin 6. Reaction R07773. No gene is listed for this step.
Step 9: Cobalt-precorrin 6 => Cobalt-dihydro-precorrin 6. Cobalt-precorrin 6 + NADH + H+ <=> Cobalt-dihydro-precorrin 6 + NAD+ (R05812, EC 1.3.1.106). Catalysed by precorrin-6A/cobalt-precorrin-6A reductase: cobK.
Step 10: Cobalt-dihydro-precorrin 6 => Cobalt-precorrin 7. Cobalt-dihydro-precorrin 6 + S-Adenosyl-L-methionine <=> Cobalt-precorrin 7 + S-Adenosyl-L-homocysteine + CO2 (R07774, EC 2.1.1.196). Catalysed by precorrin-6B C5,15-methyltransferase / cobalt-precorrin-6B C5,C15-methyltransferase: cobL.
Step 11: Cobalt-precorrin 7 => Cobalt-precorrin 8. Cobalt-precorrin 7 + S-Adenosyl-L-methionine <=> Cobalt-precorrin 8 + S-Adenosyl-L-homocysteine (R07775, EC 2.1.1.289). Catalysed by precorrin-6B C5,15-methyltransferase / cobalt-precorrin-6B C5,C15-methyltransferase: cobL.
Step 12: Cobalt-precorrin 8 <=> Cobyrinate (R05814, EC 5.4.99.60). Catalysed by precorrin-8X/cobalt-precorrin-8 methylmutase: cobH.
Step 13: Cobyrinate => Cob(II)yrinate a,c diamide. Cobyrinate + 2 L-Glutamine + 2 ATP + 2 H2O <=> Cob(II)yrinate a,c diamide + 2 L-Glutamate + 2 ADP + 2 Orthophosphate (R05815, EC 6.3.5.11). Catalysed by cobyrinic acid a,c-diamide synthase: cobB.

Heme biosynthesis, plants and bacteria, glutamate => heme (module M00121, partly present):
Step 1: L-Glutamate => L-Glutamyl-tRNA(Glu). tRNA(Glu) + L-Glutamate + ATP <=> L-Glutamyl-tRNA(Glu) + Diphosphate + AMP (R05578, EC 6.1.1.17). Catalysed by glutamyl-tRNA synthetase: gltX1_1 (NTH_00015), gltX_2 (NTH_03925), gltX1_2 (NTH_04132).
Step 2: L-Glutamyl-tRNA(Glu) => (S)-4-Amino-5-oxopentanoate. Reaction R04109. No gene is listed for this step.
Step 3: (S)-4-Amino-5-oxopentanoate => 5-Aminolevulinate. 5-Aminolevulinate <=> (S)-4-Amino-5-oxopentanoate (R02272, EC 5.4.3.8). Catalysed by glutamate-1-semialdehyde 2,1-aminomutase: hemL2 (NTH_01473).
Step 4: 5-Aminolevulinate => Porphobilinogen. 2 5-Aminolevulinate <=> Porphobilinogen + 2 H2O (R00036, EC 4.2.1.24). Catalysed by porphobilinogen synthase: hemB (NTH_03613).
Step 5: Porphobilinogen => Hydroxymethylbilane. 4 Porphobilinogen + H2O <=> Hydroxymethylbilane + 4 Ammonia (R00084, EC 2.5.1.61). Catalysed by hydroxymethylbilane synthase: hemC (NTH_01753).
Step 6: Hydroxymethylbilane => Uroporphyrinogen III. Hydroxymethylbilane <=> Uroporphyrinogen III + H2O (R03165, EC 4.2.1.75). Catalysed by uroporphyrinogen-III synthase: NTH_01752.
Step 7: Uroporphyrinogen III => Coproporphyrinogen III. Uroporphyrinogen III <=> Coproporphyrinogen III + 4 CO2 (R03197, EC 4.1.1.37). Catalysed by uroporphyrinogen decarboxylase: hemE (NTH_02047).
Step 8: Coproporphyrinogen III => Protoporphyrinogen IX. Coproporphyrinogen III + Oxygen <=> Protoporphyrinogen IX + 2 CO2 + 2 H2O (R03220, EC 1.3.3.3). Catalysed by coproporphyrinogen III oxidase: hemF (NTH_00810).
Step 9: Protoporphyrinogen IX => Protoporphyrin. Protoporphyrinogen IX + 3 Acceptor <=> Protoporphyrin + 3 Reduced acceptor (R12605, EC 1.3.99.-). Catalysed by protoporphyrinogen IX oxidase: NTH_02046.
Step 10: Protoporphyrin => Heme. Protoporphyrin + Fe2+ <=> Heme + 2 H+ (R00310, EC 4.98.1.1). Catalysed by protoporphyrin/coproporphyrin ferrochelatase: hemH (NTH_01318).

Cobalamin biosynthesis, cobyrinate a,c-diamide => cobalamin (module M00122, partly present):
Step 1: Cob(II)yrinate a,c diamide => Adenosyl cobyrinate a,c diamide. 2 ATP + 2 Cob(II)yrinate a,c diamide + [Reduced NADPH---hemoprotein reductase] <=> 2 Triphosphate + 2 Adenosyl cobyrinate a,c diamide + [Oxidized NADPH---hemoprotein reductase] (R12184, EC 2.5.1.17). Catalysed by cob(I)alamin adenosyltransferase: NTH_01596; cob(I)alamin adenosyltransferase: cobO (NTH_04234).
Step 2: Adenosyl cobyrinate a,c diamide => Adenosyl cobyrinate hexaamide. Adenosyl cobyrinate a,c diamide + 4 L-Glutamine + 4 ATP + 4 H2O <=> Adenosyl cobyrinate hexaamide + 4 L-Glutamate + 4 Orthophosphate + 4 ADP (R05225, EC 6.3.5.10). Catalysed by adenosylcobyric acid synthase: cobQ (NTH_00444).
Step 3: Adenosyl cobyrinate hexaamide => Adenosyl cobinamide. ATP + Adenosyl cobyrinate hexaamide + (R)-1-Aminopropan-2-ol <=> ADP + Orthophosphate + Adenosyl cobinamide (R07302, EC 6.3.1.10). Catalysed by cobalamin biosynthesis protein CobC: cobD_1 (NTH_04232); adenosylcobinamide-phosphate synthase: cobD_2 (NTH_04233).
Step 4: Adenosyl cobinamide => Adenosyl cobinamide phosphate. Adenosyl cobinamide + ATP <=> Adenosyl cobinamide phosphate + ADP (R05221, EC 2.7.1.156). Catalysed by adenosylcobinamide kinase / adenosylcobinamide-phosphate guanylyltransferase: cobP (NTH_04235). Alternatively: Adenosyl cobinamide + GTP <=> Adenosyl cobinamide phosphate + GDP (R06558, EC 2.7.1.156). Catalysed by adenosylcobinamide kinase / adenosylcobinamide-phosphate guanylyltransferase: cobP.
  Alternative to steps 3-4: Adenosyl cobyrinate hexaamide => Adenosyl cobinamide phosphate. Adenosyl cobyrinate hexaamide + D-1-Aminopropan-2-ol O-phosphate + ATP <=> Adenosyl cobinamide phosphate + ADP + Orthophosphate (R06529, EC 6.3.1.10). Catalysed by cobalamin biosynthesis protein CobC: cobD_1; adenosylcobinamide-phosphate synthase: cobD_2.
Step 5: Adenosyl cobinamide phosphate => Adenosine-GDP-cobinamide. Adenosyl cobinamide phosphate + GTP <=> Adenosine-GDP-cobinamide + Diphosphate (R05222, EC 2.7.7.62). Catalysed by adenosylcobinamide kinase / adenosylcobinamide-phosphate guanylyltransferase: cobP.
Step 6: New starting compound: Dimethylbenzimidazole => N1-(5-Phospho-alpha-D-ribosyl)-5,6-dimethylbenzimidazole. Nicotinate D-ribonucleotide + Dimethylbenzimidazole <=> Nicotinate + N1-(5-Phospho-alpha-D-ribosyl)-5,6-dimethylbenzimidazole + H+ (R04148, EC 2.4.2.21). Catalysed by nicotinate-nucleotide--dimethylbenzimidazole phosphoribosyltransferase: cobU_1 (NTH_00049), cobU_2 (NTH_04254).
Step 7: N1-(5-Phospho-alpha-D-ribosyl)-5,6-dimethylbenzimidazole => alpha-Ribazole. Reaction R04594. No gene is listed for this step.
Step 8: Adenosine-GDP-cobinamide + alpha-Ribazole => Cobamide coenzyme. Cobamide coenzyme + GMP <=> Adenosine-GDP-cobinamide + alpha-Ribazole (R05223, EC 2.7.8.26). Catalysed by adenosylcobinamide-GDP ribazoletransferase: cobV (NTH_04253).

Pimeloyl-ACP biosynthesis, BioC-BioH pathway, malonyl-ACP => pimeloyl-ACP (module M00572, partly present):
Step 1: Malonyl-[acyl-carrier protein] => Malonyl-[acp] methyl ester. Reaction R09543. No gene is listed for this step.
Step 2: Malonyl-[acp] methyl ester => 3-Ketoglutaryl-[acp] methyl ester. Malonyl-[acp] methyl ester + Malonyl-[acyl-carrier protein] <=> 3-Ketoglutaryl-[acp] methyl ester + CO2 + Acyl-carrier protein (R10115, EC 2.3.1.179, 2.3.1.41). Catalysed by 3-oxoacyl-[acyl-carrier-protein] synthase I: fabB (NTH_02249); 3-oxoacyl-[acyl-carrier-protein] synthase II: fabF_1 (NTH_00429), fabF_2 (NTH_00430), fabF_4 (NTH_03530).
Step 3: 3-Ketoglutaryl-[acp] methyl ester => 3-Hydroxyglutaryl-[acp] methyl ester. 3-Ketoglutaryl-[acp] methyl ester + NADPH + H+ <=> 3-Hydroxyglutaryl-[acp] methyl ester + NADP+ (R10116, EC 1.1.1.100). Catalysed by 3-oxoacyl-[acyl-carrier protein] reductase: fabG_1 (NTH_00012), fabG_3 (NTH_01474), tsaC1_3 (NTH_02897), fabG_7 (NTH_03528), bdcA (NTH_03773), fabG_8 (NTH_04128).
Step 4: 3-Hydroxyglutaryl-[acp] methyl ester => Enoylglutaryl-[acp] methyl ester. 3-Hydroxyglutaryl-[acp] methyl ester <=> Enoylglutaryl-[acp] methyl ester + H2O (R10117, EC 4.2.1.59). Catalysed by 3-hydroxyacyl-[acyl-carrier-protein] dehydratase: fabZ (NTH_00230).
Step 5: Enoylglutaryl-[acp] methyl ester => Glutaryl-[acp] methyl ester. Enoylglutaryl-[acp] methyl ester + NADPH + H+ <=> Glutaryl-[acp] methyl ester + NADP+ (R10118, EC 1.3.1.10). Catalysed by enoyl-[acyl-carrier protein] reductase I: fabI_1 (NTH_02250), fabI_2 (NTH_03252).
